# Cyanoamino acid metabolism - Bdellovibrio bacteriovorus HD100
KEGG pathway bba00460
Organism: Bdellovibrio bacteriovorus HD100 (Prokaryotes > Bacteria > Bdellovibrionota > Bdellovibrio)
Genes are placed on KEGG's reference pathway by orthology. The organism may not use every step.
Class: Metabolism > Metabolism of other amino acids

Reactions
  L-Asparagine => L-Aspartate. L-Asparagine + H2O <=> L-Aspartate + Ammonia (R00485, EC 3.5.1.1). Catalysed by L-asparaginase: aspG (Bd3633).
  3-Cyano-L-alanine => gamma-Glutamyl-beta-cyanoalanine. 3-Cyano-L-alanine + L-Glutamate <=> gamma-Glutamyl-beta-cyanoalanine + H2O (R03970, EC 2.3.2.2). Catalysed by gamma-glutamyltranspeptidase / glutathione hydrolase: ggt (Bd3478).
  3-Aminopropiononitrile => gamma-Glutamyl-beta-aminopropiononitrile. 3-Aminopropiononitrile + L-Glutamate <=> gamma-Glutamyl-beta-aminopropiononitrile + H2O (R03971, EC 2.3.2.2). Catalysed by gamma-glutamyltranspeptidase / glutathione hydrolase: ggt.
  Glycine <=> L-Serine. 5,10-Methylenetetrahydrofolate + Glycine + H2O <=> Tetrahydrofolate + L-Serine (R00945, EC 2.1.2.1). Catalysed by glycine hydroxymethyltransferase: glyA (Bd2007).
